Folate biosynthesis in Bifidobacterium breve
Subsystem of Bifidobacterium_breve (ChildrenGutMicrobialGEMs), a genome-scale metabolic model of Bifidobacterium breve. It holds 13 reactions.

1. GTP 7,8-8,9-dihydrolase (rxn00302), EC 3.5.4.16
   H2O + GTP → Formamidopyrimidine nucleoside triphosphate  (cyrosol)

2. Formamidopyrimidine nucleoside triphosphate 7,8-8,9-dihydrolase (rxn03419), EC 3.5.4.16
   H2O + Formamidopyrimidine nucleoside triphosphate ⇌ H+ + 2,5-Diaminopyrimidine nucleoside triphosphate + Formate  (cyrosol)

3. GTP 7,8-8,9-dihydrolase (rxn03421), EC 3.5.4.16
   2,5-Diaminopyrimidine nucleoside triphosphate ⇌ 2,5-Diamino-6-(5'-triphosphoryl-3',4'-trihydroxy-2'-oxopentyl)- amino-4-oxopyrimidine  (cyrosol)

4. 2-Amino-4-hydroxy-6-(erythro-1,2,3-trihydroxypropyl) (rxn03174), EC 3.5.4.16
   2,5-Diamino-6-(5'-triphosphoryl-3',4'-trihydroxy-2'-oxopentyl)- amino-4-oxopyrimidine → H2O + 7,8-Dihydroneopterin 3'-triphosphate  (cyrosol)

5. 2-Amino-4-hydroxy-6-(erythro-1,2,3-trihydroxypropyl) (rxn03167), EC 3.1.3.1
   3 H2O + 7,8-Dihydroneopterin 3'-triphosphate → 3 H+ + 3 Phosphate + Dihydroneopterin  (cyrosol)
   Genes: unknown gene

6. 2-Amino-4-hydroxy-6-(D-erythro-1,2,3-trihydroxypropyl)-7,8- (rxn02504), EC 4.1.2.25
   Dihydroneopterin ⇌ 6-hydroxymethyl dihydropterin + Glycolaldehyde  (cyrosol)

7. 2-Amino-4-hydroxy-6-hydroxymethyl-7,8-dihydropteridine:4- (rxn02200), EC 2.5.1.15
   ABEE + 6-hydroxymethyl dihydropterin ⇌ H2O + Dihydropteroate  (cyrosol)

8. 7,8-dihydropteroate:L-glutamate ligase (ADP-forming) (rxn01603), EC 6.3.2.12
   ATP + L-Glutamate + Dihydropteroate → H+ + ADP + Phosphate + Dihydrofolate  (cyrosol)

9. ATP:2-amino-4-hydroxy-6-hydroxymethyl-7,8-dihydropteridine (rxn02503), EC 2.7.6.3
   ATP + 6-hydroxymethyl dihydropterin ⇌ AMP + 2-Amino-4-hydroxy-6-hydroxymethyl-7-8-dihydropteridinediphosphate  (cyrosol)

10. 2-Amino-4-hydroxy-6-hydroxymethyl-7,8-dihydropteridine- (rxn02201), EC 2.5.1.15
   ABEE + 2-Amino-4-hydroxy-6-hydroxymethyl-7-8-dihydropteridinediphosphate → PPi + Dihydropteroate  (cyrosol)

11. chorismate:L-glutamine aminotransferase (rxn01257), EC 2.6.1.85
   L-Glutamine + Chorismate ⇌ L-Glutamate + ADC  (cyrosol)

12. Tetrahydrofolate:L-glutamate gamma-ligase (ADP-forming) (rxn00689), EC 6.3.2.17
   ATP + L-Glutamate + Tetrahydrofolate → H+ + ADP + Phosphate + THF-L-glutamate  (cyrosol)

13. 4-amino-4-deoxychorismate pyruvate-lyase (rxn03841), EC 4.1.3.38
   ADC → H+ + Pyruvate + ABEE  (cyrosol)